One subsystem of 1_base (AuReMe/MeneVal), a genome-scale metabolic model of an organism or community that the file does not name: 5 reactions and 5 genes.

reaction | equation | compartment | EC | gene rule | PMID
2-isopropylmalate synthase | H2O + acetyl-CoA + 3-methyl-2-oxobutanoate → H+ + (2S)-2-isopropylmalate + CoA | cytosol | - | c0091 | -
3-isopropylmalate dehydratase | 2-isopropylmaleate + H2O ⇌ (2S)-2-isopropylmalate | cytosol | - | (c0089) or (c0087) | -
3-isopropylmalate dehydrogenase | (2R,3S)-3-isopropylmalate + NAD+ → (2S)-2-isopropyl-3-oxosuccinate + NADH + H+ | cytosol | - | (c3361) or (c0090) | -
2-Oxo-4-methyl-3-carboxypentanoate decarboxylation | H+ + (2S)-2-isopropyl-3-oxosuccinate → CO2 + 4-methyl-2-oxopentanoate | cytosol | - | - | -
3-isopropylmalate dehydratase | (2R,3S)-3-isopropylmalate ⇌ H2O + 2-isopropylmaleate | cytosol | - | (c0087) or (c0089) | -

Subsystem: 3-methylbutanol biosynthesis (engineered)